SRR9222417.asm1 (Gibbons-Lab/2021_microbiome_course_data), a genome-scale metabolic model of an organism or community that the file does not name: subsystems with one or two reactions
The model file names no subsystems; reactions are grouped by the subsystem or pathway that their identifiers have in BiGG, VMH, KEGG or MetaCyc, so a group may be only a fragment of its pathway.

1 2 Propanediol Catabolism
1. R Propane 1 2 diol dehydratase (12PPDRDH)
   (R)-Propane-1,2-diol -> H2O + Propanal  (cytosol)

Alternate Carbon
1. 1,3-propanediol dehydrogenase (13PPDH2_1)
   H+ + L-Lactaldehyde + NADPH <-> 1,3-Propanediol + NADP+  (cytosol)
   Genes: k141_78_28

Alanine, aspartate and glutamate metabolism
1. 3-Aminopropanoate 2-oxoglutarate aminotransferase (3A2OA)
   2-Oxoglutarate + Beta-Alanine <-> L-Glutamate + Malonate semialdehyde  (cytosol)
   Genes: k141_8_149
2. Aspartate 4-decarboxylase (ASP4DC), EC 4.1.1.12
   L-Aspartate + H+ -> L-Alanine + CO2  (cytosol)
   Genes: k141_0_140

Aromatic Acid Breakdown
1. Aldehyde dehydrogenase  4 hydroxyphenylacetaldehyde  NAD (4HALDD), EC 1.2.1.53
   4-Hydroxyphenylacetaldehyde + H2O + NAD+ <-> 4-Hydroxyphenylacetate + 2 H+ + NADH  (cytosol)
   Genes: k141_83_192

Cofactor and Prosthetic Group Biosynthesis, Thiamine Metabolism
1. 4 hydroxy benzyl alcohol dehydrogenase (4HBADH)
   4-Hydroxy-benzyl alcohol + NAD+ <-> 4-Hydroxybenzaldehyde + H+ + NADH  (cytosol)

Aminosugars metabolism
1. Phosphoacetylglucosamine mutase (ACGAMPM), EC 5.4.2.3
   N-Acetyl-D-glucosamine 6-phosphate <-> N-Acetyl-D-glucosamine 1-phosphate  (cytosol)
   Genes: k141_25_28 or k141_91_67

Riboflavin metabolism
1. Acid phosphatase (FMN) (ACP1_FMN), EC 3.1.3.102, 3.1.3.2
   FMN C17H19N4O9P + H2O -> Phosphate + Riboflavin C17H20N4O6  (cytosol)
   Genes: k141_26_19 or k141_4_44 or k141_62_43
2. Diaminohydroxyphosphoribosylaminopyrimidine deaminase (DHPPDA)
   2 5 Diamino 6 hydroxy 4 5 phosphoribosylamino pyrimidine + H2O + H+ -> 5-Amino-6-(5'-phosphoribosylamino)uracil + Ammonium  (cytosol)
   Genes: k141_19_16

Vitamins & Cofactor Biosynthesis
1. MNXR85327 (ADOCBIAH), EC 3.5.1.90
   Adenosyl cobinamide + H2O <-> Adenosyl-cobyric acid + 1-Aminopropan-2-ol  (cytosol)

aminophosphonate metabolism
1. 2 aminoethylphosphonate pyruvate transaminase (AEPPYRTA), EC 2.6.1.37
   2-Aminoethylphosphonate + Pyruvate -> Phosphonoacetaldehyde + L-Alanine + H+  (cytosol)

Coenzymes and prosthetic groups
1. 4 amino 5 hydroxymethyl 2 methylpyrimidine synthetase (AHMMPS_1)
   5-amino-1-(5-phospho-D-ribosyl)imidazole + H2O -> 4-Amino-5-hydroxymethyl-2-methylpyrimidine + Glycolaldehyde + 0.5 O2 + Phosphate  (cytosol)
   Genes: k141_12_16

IMP Biosynthesis
1. Phosphoribosylaminoimidazole carboxylase (AIRCr), EC 4.1.1.21
   5-amino-1-(5-phospho-D-ribosyl)imidazole + CO2 <-> 5-amino-1-(5-phospho-D-ribosyl)imidazole-4-carboxylate + H+  (cytosol)
   Genes: k141_46_76 or k141_46_77 or (k141_46_76 and k141_46_77)

Stickland Reaction
1. Branched-chain-amino-acid transaminase (ILETA2)
   (S)-3-Methyl-2-oxopentanoate + L-Glutamate <-> 2-Oxoglutarate + L-Isoleucine  (cytosol)
   Genes: k141_0_226
2. D-alanine transaminase (ALATA_D), EC 2.6.1.21
   2-Oxoglutarate + D-Alanine <-> D-Glutamate + Pyruvate  (cytosol)
   Genes: k141_0_127

Glycerolipid metabolism
1. Alcohol dehydrogenase  glycerol  NADP (ALCD19y), EC 1.1.1.2, 1.1.1.21, 1.1.1.372, 1.1.1.72
   D-Glyceraldehyde + H+ + NADPH <-> Glycerol + NADP+  (cytosol)
   Genes: k141_0_32 or k141_62_66 or k141_75_162 or k141_84_16
2. D-Glyceraldehyde dehydrogenase (GLYALDDr), EC 1.2.1.3
   D-Glyceraldehyde + H2O + NAD+ -> (R)-Glycerate + 2 H+ + NADH  (cytosol)
   Genes: k141_83_192

Tryptophan metabolism
1. Aldehyde dehydrogenase (indole-3-acetaldehyde, NAD) (ALDD20x), EC 1.2.1.3
   H2O + Indole 3 acetaldehyde + NAD+ -> 2 H+ + Indole 3 acetate + NADH  (cytosol)
   Genes: k141_83_192
2. Tryptophan transaminase (TRPTA), EC 2.6.1.27
   2-Oxoglutarate + L-Tryptophan <-> L-Glutamate + Indolepyruvate  (cytosol)
   Genes: k141_30_32 or k141_75_3 or k141_89_21

Lysine degradation
1. ALDH_1
   H2O + (S)-Methylmalonate semialdehyde + NAD+ <-> 2 H+ + Methylmalonate + NADH  (cytosol)

Cofactor and Prosthetic Group Biosynthesis, Pantothenate and CoA Biosynthesis
1. ATP:pantetheine-4'-phosphate adenylyltransferase (APPAT), EC 2.7.7.3
   ATP + H+ + Pantetheine 4'-phosphate -> Dephospho-CoA + Diphosphate  (cytosol)
   Genes: k141_80_18

Pentose and glucuronate interconversions
1. Arabinose reductase (ARABR), EC 1.1.1.2, 1.1.1.21
   L-Arabinose + H+ + NADPH -> L Arabinitol + NADP+  (cytosol)
   Genes: k141_75_162 or k141_84_19

Urea cycle/amino group metabolism
1. Arginase (ARGN), EC 3.5.3.1
   L-Arginine + H2O -> Ornithine + Urea  (cytosol)
   Genes: k141_16_104

Cell Envelope Biosynthesis, Cellulose Metabolism
1. Beta glucosidase  periplasmic (BGLApp)
   Cellobiose + H2O -> 2 D-Glucose  (periplasm)
   Genes: k141_91_151

Alternate Carbon and Nitrogen source, Nucleotide Metabolism
1. Beta ureidopropionase (BUP)
   3-Ureidoisobutyrate + H2O + 2 H+ -> L-3-Amino-isobutanoate + CO2 + Ammonium  (cytosol)

ROS Detoxification
1. Catalase (CAT), EC 1.11.1.21, 1.11.1.6
   2 Hydrogen peroxide -> 2 H2O + O2  (cytosol)
   Genes: k141_15_2
2. Superoxide dismutase (SPODM), EC 1.15.1.1
   2 H+ + 2 Superoxide anion -> Hydrogen peroxide + O2  (cytosol)
   Genes: k141_8_59

Other function
1. Choline dehydrogenase  FAD dependent (CHOLD2), EC 1.1.99.1
   Choline + FAD -> Betaine aldehyde + FADH2  (cytosol)
   Genes: k141_62_66

Carbon metabolism
1. MNXR26399 (COCO2)
   Carbon monoxide + 2 Oxidized ferredoxin + H2O <-> CO2 + 2 Reduced ferredoxin + 2 H+  (cytosol)

One carbon pool by folate
1. Dihydrofolate reductase (NAD+) (DHFR2i), EC 1.5.1.3
   7,8-Dihydrofolate + H+ + NADH -> NAD+ + 5,6,7,8-Tetrahydrofolate  (cytosol)
   Genes: k141_83_77 or k141_83_78
2. FGFT_1
   N1-(5-Phospho-D-ribosyl)glycinamide + H2O + 5,10-Methenyltetrahydrofolate -> N2-Formyl-N1-(5-phospho-D-ribosyl)glycinamide + 2 H+ + 5,6,7,8-Tetrahydrofolate  (cytosol)
   Genes: k141_46_82

Pyrimidine Biosynthesis
1. Dihydoorotic acid dehydrogenase (DHORD_NAD), EC 1.3.1.14
   NADH + Orotate + H+ -> (S)-Dihydroorotate + NAD+  (cytosol)
   Genes: k141_19_58

Methionine Salvage
1. Enolase-phosphatase E1 (ENOPH), EC 3.1.3.77
   2,3-diketo-5-methylthio-1-phosphopentane + H2O -> 1,2-Dihydroxy-5-(methylthio)pent-1-en-3-one + Phosphate  (cytosol)

Fatty Acid Degradation
1. Fatty acid  CoA ligase  tetradecanoate (FACOAL140)
   ATP + CoA + Tetradecanoate (n-C14:0) -> AMP + Diphosphate + Tetradecanoyl-CoA (n-C14:0CoA)  (cytosol)
   Genes: k141_3_1

Methane metabolism
1. Formate dehydrogenase (FDH), EC 1.2.1.2
   Formate + NAD+ -> CO2 + NADH  (cytosol)
   Genes: k141_0_103 or k141_78_23 or k141_83_124 or k141_84_10

Phosphate and sulfur
1. FMN dependent monooxygenase  hexanesulfonate (FDMO3_1)
   Flavin mononucleotide reduced C17H21N4O9P + Hexanesulfonate + O2 -> FMN C17H19N4O9P + H2O + H+ + Hexanal + Sulfite  (cytosol)
2. FMN dependent monooxygenase  taurine (FDMO4_1)
   Flavin mononucleotide reduced C17H21N4O9P + O2 + Taurine -> Aminoacetaldehyde C2H5NO + FMN C17H19N4O9P + H2O + H+ + Sulfite  (cytosol)

Cholesterol metabolism
1. Farnesyltranstransferase (FRTT), EC 2.5.1.29
   Farnesyl diphosphate + Isopentenyl diphosphate -> Geranylgeranyl diphosphate + Diphosphate  (cytosol)
   Genes: k141_12_19 or k141_35_67 or k141_46_51 or k141_68_19

Glucan Metabolism
1. Glucan hydrolysis by beta-1,4- and beta-1,3 glucosidase (GLS)
   Beta-1,3/1,4-glucan (Barley, n=4, Glc beta1->3,4 Glc) + 3 H2O -> 4 D-Glucose  (cytosol)
   Genes: k141_91_151
2. Glucan hydrolysis by beta-1,4- and beta-1,3 glucosidase (GLS2)
   Beta-1,3/1,4-glucan (Barley, n=6, Glc beta1->3,4 Glc) + 5 H2O -> 6 D-Glucose  (cytosol)
   Genes: k141_91_151

Glyoxylate Metabolism
1. Glycerate kinase (GLYCK), EC 2.7.1.31
   ATP + (R)-Glycerate -> 3-Phospho-D-glycerate + ADP + H+  (cytosol)
   Genes: k141_8_96
2. Glycolate dehydrogenase (NAD) (GLYCLTDx), EC 1.1.1.26, 1.1.1.29, 1.1.1.79
   Glyoxylate + H+ + NADH -> Glycolate + NAD+  (cytosol)
   Genes: k141_12_27

Glutathione metabolism
1. Glutathione peroxidase (GTHPe), EC 1.11.1.9
   2 Reduced glutathione + Hydrogen peroxide -> Oxidized glutathione + 2 H2O  (extracellular space)
   Genes: k141_8_121
2. Glutathione peridoxase (GTHPi), EC 1.11.1.9
   2 Reduced glutathione + Hydrogen peroxide -> Oxidized glutathione + 2 H2O  (cytosol)
   Genes: k141_26_73 or k141_3_1 or k141_8_121

Hydrogen production
1. Bidirectional [NiFe] Hydrogenase (H2ASE_syn), EC 1.12.1.3, 1.12.1.5
   H+ + NADPH <-> Hydrogen + NADP+  (cytosol)
   Genes: k141_0_102 and k141_0_103 and k141_0_111

Lipids
1. 3 hydroxyacyl CoA dehydrogenase (HACOADr)
   3-Hydroxy-2-methylpropanoate + NAD+ -> H+ + S Methylmalonate semialdehyde + NADH  (cytosol)
2. B-ketoacyl synthetase (n-C14:0) (KAS2), EC 2.3.1.41
   Acetyl-CoA + 17 H+ + 6 Malonyl CoA + 12 NADPH -> 6 CO2 + 7 CoA + 5 H2O + 12 NADP+ + Tetradecanoate (n-C14:0)  (cytosol)
   Genes: (k141_91_225 and k141_91_227 and k141_91_228 and k141_91_229) or (k141_91_225 and k141_91_227 and k141_91_228 and k141_91_229 and k141_91_230)

Nitrite metabolism
1. Hydroxylamine reductase (HAMR), EC 1.7.1.10, 1.7.99.1
   2 H+ + Hydroxylamine + NADH <-> H2O + NAD+ + Ammonium  (cytosol)
   Genes: k141_68_39
2. NTRARz
   Nitrate + Reduced thioredoxin -> H2O + Nitrite + Oxidized thioredoxin  (cytosol)
   Genes: k141_3_1

Teichoic acid biosynthesis
1. Trans-hexaprenyltranstransferase (HEXTT), EC 2.5.1.-
   All trans Hexaprenyl diphosphate + Isopentenyl diphosphate -> All-trans-Heptaprenyl diphosphate + Diphosphate  (cytosol)
   Genes: k141_12_19 or k141_46_51

Sulfite metabolism
1. 3-Mercaptopyruvate:Cyanide Sulfurtransferase (HMR_6515)
   Mercaptopyruvate + Sulfite -> Pyruvate + Thiosulfate  (cytosol)

Citrate cycle (TCA cycle)
1. Isocitrate dehydrogenase (NAD) (ICDHx), EC 1.1.1.286, 1.1.1.41
   Isocitrate + NAD+ <-> 2-Oxoglutarate + CO2 + NADH  (cytosol)
   Genes: k141_30_12

Fatty acid elongation
1. B-ketoacyl synthetase (palmitate, n-C16:0) (KAS8), EC 2.3.1.41, 2.3.1.85
   Acetyl-CoA + 20 H+ + 7 Malonyl CoA + 14 NADPH -> 7 CO2 + 8 CoA + 6 H2O + Hexadecanoate (n-C16:0) + 14 NADP+  (cytosol)
   Genes: (k141_91_225 and k141_91_229) or (k141_91_227 and k141_91_228 and k141_91_229) or (k141_91_225 and k141_91_227 and k141_91_228 and k141_91_229 and k141_91_230)

Laminarine Metabolism
1. Laminaribiase (LMN2)
   H2O + Laminaribiose -> 2 D-Glucose  (cytosol)
   Genes: k141_91_151

Photosynthesis
1. Mehler reaction (MEHLER), EC 1.6.3.2
   H+ + NADPH + 0.5 O2 -> H2O + NADP+  (cytosol)
   Genes: k141_83_126

Inositol Metabolism
1. Methylmalonate-semialdehyde dehydrogenase (malonic semialdehyde) (MMSAD3), EC 1.2.1.18, 1.2.1.27
   CoA + Malonate semialdehyde + NAD+ -> Acetyl-CoA + CO2 + NADH  (cytosol)

Propanoate metabolism
1. (S)-Methylmalonate semialdehyde:NAD+ oxidoreductase (CoA-propanoylating) (MMTSAO), EC 1.2.1.27
   CoA + (S)-Methylmalonate semialdehyde + NAD+ -> CO2 + NADH + Propanoyl-CoA  (cytosol)

Nicotinate and nicotinamide metabolism
1. NAPRTase (rev) (NAPRT), EC 2.4.2.11
   H+ + Nicotinate + 5-Phospho-alpha-D-ribose 1-diphosphate <-> Nicotinate D-ribonucleotide + Diphosphate  (cytosol)
   Genes: k141_65_15
2. L-aspartate oxidase (ASPO2y), EC 1.4.1.21
   L-Aspartate + NADP+ -> 2 H+ + Iminoaspartate + NADPH  (cytosol)

Channel-type facilitator
1. Nitrite transport, extracellular (NARK)
   Nitrite [cytosol] <-> Nitrite [extracellular space]
   Genes: k141_19_70 or k141_83_26
2. Cation Diffusion Facilitator (Cdf) Tcdb:2.A.4.2.3 (r2465_1)
   Zinc [extracellular space] -> Zinc [cytosol]
   Genes: k141_75_120 or k141_78_29 or k141_83_191 or k141_91_153

beta-Alanine metabolism
1. Nalpha-(beta-alanyl)-L-histidine hydrolase IR (NBAHH_ir)
   L-Carnosine + H2O -> Beta-Alanine + L-Histidine  (cytosol)
   Genes: k141_65_18

Respiratory chain
1. NDH 1 (NDH_1)
   3 H+ [cytosol] + Menaquinone 6 [cytosol] + NADPH [cytosol] -> 2 H+ [extracellular space] + Menaquinol 6 [cytosol] + NADP+ [cytosol]
   Genes: k141_0_102

Other
1. Ammomnium proton dissociation (NH3c)
   H+ + Ammonia <-> Ammonium  (cytosol)
   Genes: none (spontaneous)

Biomass and maintenance functions
1. Nucleoside-triphosphatase (ATP) (NTP1), EC 3.6.1.15, 3.6.1.3, 3.6.1.5, 3.6.1.8, 3.6.3.1, 3.6.3.10, 3.6.3.11, 3.6.3.12, 3.6.3.14, 3.6.3.15, 3.6.3.16, 3.6.3.17, 3.6.3.18, 3.6.3.19, 3.6.3.2, 3.6.3.20, 3.6.3.21, 3.6.3.22, 3.6.3.23, 3.6.3.24, 3.6.3.25, 3.6.3.26, 3.6.3.27, 3.6.3.28, 3.6.3.29, 3.6.3.3, 3.6.3.30, 3.6.3.31, 3.6.3.32, 3.6.3.33, 3.6.3.34, 3.6.3.35, 3.6.3.36, 3.6.3.37, 3.6.3.38, 3.6.3.39, 3.6.3.4, 3.6.3.40, 3.6.3.41, 3.6.3.42, 3.6.3.43, 3.6.3.44, 3.6.3.46, 3.6.3.47, 3.6.3.48, 3.6.3.49, 3.6.3.5, 3.6.3.50, 3.6.3.51, 3.6.3.52, 3.6.3.53, 3.6.3.54, 3.6.3.6, 3.6.3.7, 3.6.3.8, 3.6.3.9, 3.6.4.1, 3.6.4.10, 3.6.4.11, 3.6.4.12, 3.6.4.13, 3.6.4.2, 3.6.4.3, 3.6.4.4, 3.6.4.5, 3.6.4.6, 3.6.4.7, 3.6.4.8, 3.6.4.9
   ATP + H2O -> ADP + H+ + Phosphate  (cytosol)
   Genes: k141_83_135 or k141_92_7
2. ATP maintenance requirement (ATPM), EC 3.6.1.15, 3.6.1.3, 3.6.1.5
   ATP + H2O -> ADP + H+ + Phosphate  (cytosol)

Ubiquinone and other terpenoid-quinone biosynthesis
1. R05611 (OPP)
   All-trans-Heptaprenyl diphosphate + Isopentenyl diphosphate -> All-trans-Octaprenyl diphosphate + Diphosphate  (cytosol)
   Genes: k141_12_19 or k141_46_51

ORN transport
1. Ornithine transport via ABC system (ORNabc), EC 3.6.3.21
   ATP [cytosol] + H2O [cytosol] + Ornithine [extracellular space] -> ADP [cytosol] + H+ [cytosol] + Ornithine [cytosol] + Phosphate [cytosol]
   Genes: k141_76_20

Vitamin B6 metabolism
1. P52O
   2-Oxoglutarate + Pyridoxamine 5'-phosphate -> D-Glutamate + Pyridoxal 5'-phosphate  (cytosol)
2. Pyridoxine:NADP+ 4-oxidoreductase (PYDXOR), EC 1.1.1.65
   H+ + NADPH + Pyridoxal -> NADP+ + Pyridoxine  (cytosol)
   Genes: k141_84_16

Porphyrin and chlorophyll metabolism
1. PC2DHG
   Dihydrosirohydrochlorin + NADP+ -> H+ + NADPH + Sirohydrochlorin  (cytosol)
   Genes: k141_8_146

Gluconeogenesis
1. Pyruvate dehydrogenase (lipoamide) (PDHa), EC 1.2.4.1
   H+ + Lipoamide + Pyruvate -> S-Acetyldihydrolipoamide + CO2  (cytosol)
2. Pyruvate dehydrogenase (dihydrolipoamide) reversible (PDHbr), EC 2.3.1.12, 2.3.1.168
   S-Acetyldihydrolipoamide + CoA <-> Acetyl-CoA + Dihydrolipoamide  (cytosol)

Phenylalanine metabolism
1. L-Phenylalanine carboxy-lyase (PHYCBOXL), EC 4.1.1.28, 4.1.1.53
   H+ + L-Phenylalanine -> CO2 + Phenethylamine  (cytosol)
   Genes: k141_16_107
2. Phenethylamine oxidase (PEAMNO), EC 1.4.3.21, 1.4.3.22, 1.4.3.4, 1.4.3.6
   H2O + O2 + Phenethylamine -> Hydrogen peroxide + Ammonium + Phenylacetaldehyde  (cytosol)

Aromatic Compounds Degradation, Phenylacetyl CoA Catabolom
1. Phenethylamine pqq  oxidoreductase  deaminating (PEAMNO2pp)
   H2O + Phenethylamine + Pyrroloquinoline-quinone -> Ammonium + Phenylacetaldehyde + Reduced pyrroloquinoline-quinone  (periplasm)

Aromatic Compounds Degradation, Homogentisate pathway
1. L Phenylalanine tetrahydrobiopterinoxygen oxidoreductase  Tetrahydromonapterin (PHETHPTOX3)
   O2 + L-Phenylalanine + Tetrahydromonapterin -> Dihydromonapterin + H2O + L-Tyrosine  (cytosol)

Phosphonate and phosphate metabolism
1. PHHL2
   Phosphonoacetaldehyde + H2O + H+ + NAD+ -> NADH + Phosphonoacetate  (cytosol)
   Genes: k141_83_192
2. PHHL
   H2O + Phosphonoacetate <-> Acetate + 3 H+ + Phosphate  (cytosol)
   Genes: k141_90_50

Inorganic polyphosphates metabolism
1. Polyphosphate utilization  GDP dependent (PPK50_B)
   47 GDP + Polyphosphate 50 -> 47 GTP + Inorganic triphosphate  (cytosol)
   Genes: k141_62_33
2. Polyphosphate kinase  PolyP synthesis (PPK50r)
   47 ATP + Inorganic triphosphate <-> 47 ADP + Polyphosphate 50  (cytosol)
   Genes: k141_62_33

CoA Biosynthesis
1. 4'-Phosphopantothenate:L-cysteine ligase (PPNCL3), EC 6.3.2.5
   D-4'-Phosphopantothenate + ATP + L-Cysteine -> N-((R)-4-Phosphopantothenoyl)-L-cysteine + AMP + H+ + Diphosphate  (cytosol)
   Genes: k141_89_31

Translation
1. Pseudouridylate synthase (PSUDS)
   Alpha-D-Ribose 5-phosphate + Uracil -> H2O + Pseudouridine 5 phosphate  (cytosol)
   Genes: k141_8_12 or k141_92_17

Raffinose Metabolism
1. Raffinose hydrolyzing enzyme (RAFH), EC 3.2.1.26
   H2O + Raffinose -> D-Fructose + Melibiose  (cytosol)
   Genes: k141_0_126 or k141_0_248

Alternate Carbon source
1. Raffinose hydrolase (RAFHpp), EC 3.2.1.26
   H2O + Raffinose -> D-Fructose + Melibiose  (periplasm)
   Genes: k141_0_248

Glycogen and sucrose metabolism
1. Sucrose phosphate synthase (SPS), EC 2.4.1.14
   D-Fructose 6-phosphate + UDPglucose -> H+ + Sucrose 6-phosphate + UDP  (cytosol)
   Genes: k141_25_14
2. Sucrose-phosphate phosphatase (SPP), EC 3.1.3.24
   H2O + Sucrose 6-phosphate -> Phosphate + Sucrose  (cytosol)
   Genes: k141_46_50

FUM transport
1. Succinate:fumarate antiporter (SUCFUMt)
   Fumarate [extracellular space] + Succinate [cytosol] <-> Fumarate [cytosol] + Succinate [extracellular space]

Thiamin Biosynthesis
1. THZSN
   L-Cysteine + 1-deoxy-D-xylulose + L-Tyrosine -> 4-Hydroxy-benzyl alcohol + 4-Methyl-5-(2-hydroxyethyl)-thiazole + CO2 + H2O + 2 H+ + Ammonium + Pyruvate  (cytosol)
   Genes: k141_83_65

Aminosugar metabolism
1. UDP-N-acetyl-D-glucosamine 2-epimerase (Hydrolysis) (UAG2EMA), EC 3.2.1.183, 5.1.3.14, 5.1.3.7
   H2O + UDP-N-acetyl-D-glucosamine <-> N-Acetyl-D-mannosamine + H+ + UDP  (cytosol)
   Genes: k141_60_24 or k141_73_1
2. UDP-N-acetylglucosamine 4-epimerase (UAG4Ei), EC 5.1.3.2, 5.1.3.7
   UDP-N-acetyl-D-glucosamine <-> UDP-N-acetyl-D-galactosamine  (cytosol)
   Genes: k141_0_220 or k141_73_1

Amino sugar and nucleotide sugar metabolism
1. UAGHD
   H+ + NADH + UDP-N-acetyl-3-O-(1-carboxyvinyl)-D-glucosamine -> NAD+ + UDP-N-acetylmuramate  (cytosol)
   Genes: k141_68_66

Peptidoglycan Metabolism
1. UDP-N-acetylglucosamine-N-acetylmuramyl-(pentapeptide)pyrophosphoryl-undecaprenol N-acetylglucosamine transferase (UAGPT2), EC 2.4.1.227
   Undecaprenyl-diphospho-N-acetylmuramoyl-L-alanyl-gamma-D-glutamyl-L-lysyl-D-alanyl-D-alanine + UDP-N-acetyl-D-glucosamine -> H+ + Undecaprenyl-diphospho-N-acetylmuramoyl-(N-acetylglucosamine)-L-alanyl-gamma-D-glutamyl-L-lysyl-D-alanyl-D-alanine + UDP  (cytosol)
   Genes: k141_68_65